One subsystem of Model Exported from COBRA Toolbox (emilpaulitz/PCM), a genome-scale metabolic model of Arabidopsis thaliana: 9 reactions and 3 genes.

1. (2R,3S)-3-methylmalate:NAD+ oxidoreductase, EC 1.1.1.85
   NADH + 2 H+, proton + 2-Oxobutanoate + CO2, carbon dioxide + 1.34583 prot_Q9SA14 → D-erythro-3-Methylmalate + NAD+  (chloroplast)
   Genes: IMD3 [At1g31180]

2. (2R,3S)-3-methylmalate:NAD+ oxidoreductase (reversible), EC 1.1.1.85
   D-erythro-3-Methylmalate + NAD+ + 1.34583 prot_Q9SA14 → NADH + 2 H+, proton + 2-Oxobutanoate + CO2, carbon dioxide  (chloroplast)
   Genes: IMD3 [At1g31180]

3. (2R,3S)-3-methylmalate:NAD+ oxidoreductase, EC 1.1.1.85
   NADH + 2 H+, proton + 2-Oxobutanoate + CO2, carbon dioxide + 1.33122 prot_P93832 → D-erythro-3-Methylmalate + NAD+  (chloroplast)
   Genes: IMD2 [At1g80560]

4. (2R,3S)-3-methylmalate:NAD+ oxidoreductase (reversible), EC 1.1.1.85
   D-erythro-3-Methylmalate + NAD+ + 1.33122 prot_P93832 → NADH + 2 H+, proton + 2-Oxobutanoate + CO2, carbon dioxide  (chloroplast)
   Genes: IMD2 [At1g80560]

5. (2R,3S)-3-methylmalate:NAD+ oxidoreductase, EC 1.1.1.85
   NADH + 2 H+, proton + 2-Oxobutanoate + CO2, carbon dioxide + 1.35549 prot_Q9FMT1 → D-erythro-3-Methylmalate + NAD+  (chloroplast)
   Genes: IMD1 [At5g14200]

6. (2R,3S)-3-methylmalate:NAD+ oxidoreductase (reversible), EC 1.1.1.85
   D-erythro-3-Methylmalate + NAD+ + 1.35549 prot_Q9FMT1 → NADH + 2 H+, proton + 2-Oxobutanoate + CO2, carbon dioxide  (chloroplast)
   Genes: IMD1 [At5g14200]

7. rxn05109, EC 2.3.3.21
   H2O, water + Pyruvate + [FA0705] CoA 2:0 [Acetyl coenzyme A] + H+, proton + 0.306794 prot_standard → (R)-2-Methylmalate + CoA  (chloroplast)
   Note: Evidence and GPR from Uniprot or BRENDA

8. (R)-2-methylmalate hydro-lyase (2-methylmaleate-forming), EC 4.2.1.35
   (R)-2-Methylmalate + 0.306794 prot_standard → H2O, water + 2-Methylmaleate  (chloroplast)
   Note: Evidence and GPR from Uniprot or BRENDA

9. 2-methylmaleate hydratase;, EC 4.2.1.35
   H2O, water + 2-Methylmaleate + 0.306794 prot_standard → D-erythro-3-Methylmalate  (chloroplast)
   Note: Evidence and GPR from Uniprot or BRENDA

Genes: IMD3, IMD2, IMD1

Subsystem: C5-Branched dibasic acid metabolism